One subsystem of AGORA2 Salmonella enterica subsp enterica serovar Enteritidis str 77 1427, a genome-scale metabolic model of Salmonella enterica subsp enterica serovar Enteritidis str 77 1427, version 2.01: 23 reactions and 18 genes.

reaction | equation | compartment | EC | gene rule | PMID
4-amino-4-deoxychorismate synthase | chorismate + L-glutamine -> 4-amino-4-deoxychorismate + L-glutamate | cytosol | 2.6.1.85 | 926034.3.2284_22.peg or 926034.3.3697_21.peg | -
4-aminobenzoate synthase | 4-amino-4-deoxychorismate -> 4-Aminobenzoate + H+ + Pyruvate | cytosol | 4.1.3.38 | 926034.3.2971.peg | -
dihydropteroate synthase | 2-Amino-4-hydroxy-6-hydroxymethyl-7,8-dihydropteridine + 4-Aminobenzoate -> Dihydropteroate + H2O | cytosol | 2.5.1.15 | SEEE1427_RS01340 | -
dihydrofolate synthase | ATP + Dihydropteroate + L-glutamate -> ADP + 7,8-Dihydrofolate + H+ + phosphate | cytosol | 6.3.2.12 | 926034.3.841_11_19.peg | -
dihydrofolate reductase | 7,8-Dihydrofolate + NADP+ <-> Folate + NADPH | cytosol | 1.5.1.3 | SEEE1427_RS08180 | -
Dihydrofolate Reductase | 7,8-Dihydrofolate + H+ + NADPH <-> NADP+ + 5,6,7,8-Tetrahydrofolate | cytosol | 1.5.1.3 | 926034.3.3412_12.peg | -
TetrahydrofolateL-glutamate gamma-ligase (ADP-forming) | ATP + L-glutamate + 5,6,7,8-Tetrahydrofolate -> ADP + H+ + phosphate + Tetrahydrofolyl-[Glu](2) | cytosol | 6.3.2.17 | 926034.3.841_11_19.peg | -
dihydropteroate synthase | 2-Amino-4-hydroxy-6-hydroxymethyl-7,8-dihydropteridine diphosphate + 4-Aminobenzoate -> Dihydropteroate + Diphosphate | cytosol | 2.5.1.15 | 926034.3.720.peg | -
Folylpolyglutamate Synthetase (10Fthf) | 10-Formyltetrahydrofolate + ATP + 4 L-glutamate -> 10-formyltetrahydrofolate-[Glu](5) + ADP + 3 H2O + H+ + phosphate | cytosol | 6.3.2.17 | SEEE1427_RS19665 and SEEE1427_RS19665 | -
Meso-diaminopimelate D-dehydrogenase | meso-2,6-Diaminoheptanedioate + H2O + NADP+ <-> H+ + L-2-Amino-6-oxopimelate + NADPH + Ammonium | cytosol | 1.4.1.16 | 926034.3.4511.peg or 926034.3.846.peg | -
Dihydroneopterin triphosphate pyrophosphatase | 7,8-dihydroneopterin 3-triphosphate(4-) + H2O -> Dihydroneopterin monophosphate + H+ + Diphosphate | cytosol | 3.6.1.- | - | -
Dihydroneopterin monophosphate dephosphorylase | Dihydroneopterin monophosphate + H2O -> Dihydroneopterin + phosphate | cytosol | 3.6.1.- | - | -
dihydroneopterin aldolase | Dihydroneopterin -> 2-Amino-4-hydroxy-6-hydroxymethyl-7,8-dihydropteridine + glycolaldehyde | cytosol | 4.1.2.25 | 926034.3.4303_7.peg | -
2-amino-4-hydroxy-6-hydroxymethyldihydropteridine diphosphokinase | 2-Amino-4-hydroxy-6-hydroxymethyl-7,8-dihydropteridine + ATP -> 2-Amino-4-hydroxy-6-hydroxymethyl-7,8-dihydropteridine diphosphate + AMP + H+ | cytosol | 2.7.6.3 | 926034.3.3304.peg | -
5-Formethyltetrahydrofolate Cyclo-Ligase | 5-formyltetrahydrofolate(2-) + ATP -> ADP + 5,10-Methenyltetrahydrofolate + phosphate | cytosol | 6.3.3.2 | SEEE1427_RS00185 | -
Methenyltetrahydrofolate Cyclohydrolase | H2O + 5,10-Methenyltetrahydrofolate <-> 10-Formyltetrahydrofolate + H+ | cytosol | 3.5.4.9 | SEEE1427_RS10390 and SEEE1427_RS10390 | -
formyltetrahydrofolate deformylase | 10-Formyltetrahydrofolate + H2O -> Formate + H+ + 5,6,7,8-Tetrahydrofolate | cytosol | 3.5.1.10 | SEEE1427_RS14365 | -
Methylenetetrahydrofolate Dehydrogenase (NADP) | 5,10-Methylenetetrahydrofolate + NADP+ <-> 5,10-Methenyltetrahydrofolate + NADPH | cytosol | 1.5.1.5 | SEEE1427_RS10390 and SEEE1427_RS10390 | -
methylenetetrahydrofolate reductase NADPH2 | 5-Methyltetrahydrofolate + NADP+ <-> 2 H+ + 5,10-Methylenetetrahydrofolate + NADPH | cytosol | 1.5.1.20 | SEEE1427_RS05370 | -
GTP 7, 8-8, 9-Dihydrolase | GTP + H2O -> Formamidopyrimidine nucleoside triphosphate | cytosol | 3.5.4.16 | SEEE1427_RS18845 | -
Formamidopyrimidine Nucleoside Triphosphate 7, 8-8, 9-Dihydrolase | Formamidopyrimidine nucleoside triphosphate + H2O -> 2,5-Diaminopyrimidine nucleoside triphosphate + Formate + H+ | cytosol | 3.5.4.16 | SEEE1427_RS18845 | -
GTP 7, 8-8, 9-Dihydrolase | 2,5-Diaminopyrimidine nucleoside triphosphate -> 2,5-Diamino-6-(5-triphosphoryl-3,4-trihydroxy-2-oxopentyl)- amino-4-oxopyrimidine | cytosol | 3.5.4.16 | SEEE1427_RS18845 | -
2-Amino-4-Hydroxy-6- (Erythro-1, 2, 3-Trihydroxypropyl) Dihydropteridine Triphosphate 7, 8-8, 9-Dihydrolase | 7,8-dihydroneopterin 3-triphosphate(4-) + H2O -> 2,5-Diamino-6-(5-triphosphoryl-3,4-trihydroxy-2-oxopentyl)- amino-4-oxopyrimidine | cytosol | 3.5.4.16 | SEEE1427_RS18845 | -

Genes: 926034.3.2971.peg, 926034.3.2284_22.peg, 926034.3.3697_21.peg, 926034.3.4511.peg, 926034.3.846.peg, SEEE1427_RS08180, 926034.3.3412_12.peg, 926034.3.841_11_19.peg, 926034.3.4303_7.peg, SEEE1427_RS01340, 926034.3.720.peg, SEEE1427_RS19665, SEEE1427_RS00185, SEEE1427_RS14365, 926034.3.3304.peg, SEEE1427_RS05370, SEEE1427_RS10390, SEEE1427_RS18845

Subsystem: Folate metabolism